KBase model GCF_000025705.1: genome-scale metabolic model of Sideroxydans lithotrophicus ES-1

The model has 1001 reactions, 968 metabolites and 634 genes. Metabolites by compartment: cytosol 918, extracellular space 50.
The model file names no subsystems; reactions are grouped by the subsystem or pathway that their identifiers have in BiGG, VMH, KEGG or MetaCyc, so a group may be only a fragment of its pathway.

Subsystems (reactions, genes):
- Reactions with no subsystem: 213, 174
- Glycerophospholipid metabolism: 104, 15
- Exchange and demand reactions: 53, 0
- Purine metabolism: 39, 41
- Fatty acid biosynthesis: 29, 12
- Transport: 27, 27
- Pyrimidine metabolism: 26, 30
- Porphyrin and chlorophyll metabolism: 23, 13
- Transport, Inner Membrane: 21, 14
- Phenylalanine, tyrosine and tryptophan biosynthesis: 19, 18
- Lipopolysaccharide biosynthesis: 18, 13
- Glycine, serine and threonine metabolism: 18, 20
- Fatty acid elongation: 17, 2
- Glycolysis / Gluconeogenesis: 16, 17
- Cysteine and methionine metabolism: 15, 15
- Oxidative Phosphorylation: 15, 28
- Arginine and proline metabolism: 14, 11
- Ubiquinone and other terpenoid-quinone biosynthesis: 14, 10
- Folate biosynthesis: 13, 10
- Terpenoid backbone biosynthesis: 12, 9
- Citrate cycle (TCA cycle): 11, 9
- Pantothenate and CoA biosynthesis: 11, 9
- Alanine, aspartate and glutamate metabolism: 11, 15
- Histidine metabolism: 10, 12
- Lipopolysaccharide Biosynthesis / Recycling: 10, 0
- Riboflavin metabolism: 9, 5
- Amino sugar and nucleotide sugar metabolism: 9, 8
- Nicotinate and nicotinamide metabolism: 9, 10
- Lysine biosynthesis: 9, 6
- Pentose phosphate pathway: 9, 10
- Pyruvate metabolism: 8, 8
- Valine, leucine and isoleucine biosynthesis: 8, 8
- Peptidoglycan biosynthesis: 7, 5
- One carbon pool by folate: 7, 7
- Valine, leucine and isoleucine degradation: 7, 3
- Propanoate metabolism: 7, 6
- Streptomycin biosynthesis: 6, 8
- Vitamin B6 metabolism: 6, 6
- Thiamine metabolism: 6, 5
- Nitrogen metabolism: 6, 10
- Starch and sucrose metabolism: 6, 4
- Inorganic Ion Transport and Metabolism: 6, 11
- Fructose and mannose metabolism: 5, 6
- Glyoxylate and dicarboxylate metabolism: 5, 4
- Cofactor and Prosthetic Group Biosynthesis: 4, 5
- Carbon fixation in photosynthetic organisms: 4, 8
- Alternate Carbon Metabolism: 4, 4
- Lysine degradation: 3, 2
- Carotenoid biosynthesis: 3, 2
- Methane metabolism: 3, 5
- Fatty Acid Degradation: 3, 2
- D-Alanine metabolism: 3, 2
- beta-Alanine metabolism: 3, 3
- Citric Acid Cycle: 3, 5
- D-Glutamine and D-glutamate metabolism: 3, 3
- Biotin metabolism: 3, 3
- Cysteine Metabolism: 2, 3
- glycerol-3-phosphate to cytochrome bo oxidase electron transfer: 2, 1
- Inositol phosphate metabolism: 2, 1
- Galactose metabolism: 2, 3
- superpathway of chorismate metabolism: 2, 1
- Lipid A-core biosynthesis (E. coli K-12): 2, 3
- Glutathione metabolism: 2, 3
- Phenylalanine metabolism: 2, 3
- adenosylcobalamin biosynthesis II (aerobic): 2, 1
- aerobic respiration I (cytochrome c): 2, 5
- long-chain fatty acid activation: 2, 1
- Valine, leucine, and isoleucine metabolism: 2, 1
- Biosynthesis of siderophore group nonribosomal peptides: 1, 1
- superpathway of (Kdo)2-lipid A biosynthesis: 1, 1
- (aminomethyl)phosphonate degradation: 1, 1
- Transport, Vacuolar: 1, 0
- Purine and Pyrimidine Biosynthesis: 1, 1
- Transport, extracellular: 1, 1
- Sulfur metabolism: 1, 2
- Teichoic acid biosynthesis: 1, 2
- superpathway of phospholipid biosynthesis I (bacteria): 1, 2
- Peptidoglycan Metabolism: 1, 2
- Pentose and glucuronate interconversions: 1, 1
- superoxide radicals degradation: 1, 1
- TCA cycle VII (acetate-producers): 1, 1
- Oxidoreduction of electron transfer metabolites: 1, 14
- rubber biosynthesis: 1, 1
- heterolactic fermentation: 1, 1
- ATP biosynthesis: 1, 5
- Butanoate metabolism: 1, 1
- ophiobolin F biosynthesis: 1, 2
- enterobacterial common antigen biosynthesis: 1, 1
- Quinone Biosynthesis: 1, 2
- Selenocompound metabolism: 1, 1
- Glycerolipid metabolism: 1, 1
- Carbon fixation pathways in prokaryotes: 1, 4
- superpathway of cytosolic glycolysis (plants), pyruvate dehydrogenase and TCA cycle: 1, 2
- Channel-type facilitator: 1, 2
- trehalose biosynthesis I: 1, 1
- Nucleotide Metabolism: 1, 1
- Aminobenzoate degradation: 1, 2
- superpathway of histidine, purine, and pyrimidine biosynthesis: 1, 1
- Transport, Outer Membrane Porin: 1, 2
- Respiration: 1, 1
- sedoheptulose bisphosphate bypass: 1, 1
- superpathway of purine nucleotides de novo biosynthesis II: 1, 1
- pentose phosphate pathway (oxidative branch) I: 1, 1
- beta-alanine biosynthesis II: 1, 1
- Fatty acid activation: 1, 1
- Benzoate degradation: 1, 1
- L-lysine biosynthesis I: 1, 0
- Threonine and Lysine Metabolism: 1, 0
- Lipids: 1, 0
- Fatty acid synthesis: 1, 0
- L-leucine degradation I: 1, 0
- L-isoleucine degradation I: 1, 0

Biomass reaction GramNegativeBiomass auto biomass: 35.5403 H2O + 40.1102 ATP + 0.00309647 NAD + 0.00309647 NADP + 0.00309647 CoA + 0.00309647 FAD + 0.00309647 Pyridoxal phosphate + 0.00309647 S-Adenosyl-L-methionine + 0.219088 L-Glutamate + 0.00309647 Heme + 0.00309647 Mn2+ + 0.50987 Glycine + 0.00309647 Zn2+ + 0.427934 L-Alanine + 0.135407 GTP + 0.285438 L-Lysine + 0.200831 L-Aspartate + 0.00309647 GSH + 0.00309647 Sulfate + 0.246697 L-Arginine + 0.0841036 CTP + 0.219088 L-Glutamine + 0.179456 L-Serine + 0.00309647 TPP + 0.00309647 Cu2+ + 0.127801 L-Methionine + 0.0908319 UTP + 0.00309647 Ca2+ + 0.0472019 L-Tryptophan + 0.154519 L-Phenylalanine + 0.120677 L-Tyrosine + 0.0761465 L-Cysteine + 0.00309647 Tetrahydrofolate + 0.00309647 Cl- + 0.375389 L-Leucine + 0.0136165 dATP + 0.00309647 Putrescine + 0.0792636 L-Histidine + 0.184355 L-Proline + 0.200831 L-Asparagine + 0.00309647 Co2+ + 0.352233 L-Valine + 0.211073 L-Threonine + 0.00309647 Calomide + 0.00309647 10-Formyltetrahydrofolate + 0.00309647 K+ + 0.00309647 Riboflavin + 0.0184223 dGTP + 0.00309647 Mg + 0.00309647 Spermidine + 0.241799 L-Isoleucine + 0.00309647 5-Methyltetrahydrofolate + 0.0184223 dCTP + 0.0136165 TTP + 0.00309647 Siroheme + 0.0250106 Bactoprenyl diphosphate + 0.00309647 Fe2+ + 0.00309647 fe3 + 0.00309647 ACP + 0.00309647 2-Demethylmenaquinone 8 + 0.0250106 core oligosaccharide lipid A + 0.00309647 Menaquinone 8 + 0.010648 phosphatidylethanolamine dioctadecanoyl + 0.010648 Phosphatidylglycerol dioctadecanoyl + 0.00309647 Ubiquinone-8 + 0.0250106 Peptidoglycan polymer (n subunits) + 0.010648 Diisoheptadecanoylphosphatidylethanolamine + 0.010648 Dianteisoheptadecanoylphosphatidylethanolamine + 0.010648 Diisoheptadecanoylphosphatidylglycerol + 0.010648 Dianteisoheptadecanoylphosphatidylglycerol + 0.010648 Stearoylcardiolipin (B. subtilis) + 0.010648 Isoheptadecanoylcardiolipin (B. subtilis) + 0.010648 Anteisoheptadecanoylcardiolipin (B. subtilis) + Protein biosynthesis + DNA replication + RNA transcription => 40 ADP + 39.9969 Phosphate + 0.484596 PPi + 40 H+ + 0.00309647 Dimethylbenzimidazole + 0.00309647 Cobinamide + Biomass + 0.00309647 apo-ACP + 0.0250106 Peptidoglycan polymer (n-1 subunits)